# Lysine degradation - Halorubrum sp. BOL3-1
KEGG pathway halb00310
Organism: Halorubrum sp. BOL3-1 (Prokaryotes > Archaea > Methanobacteriota > Halorubrum)
The steps and any description are KEGG's general ones. This genome's genes are matched to them by orthology.
Class: Metabolism > Amino acid metabolism

Reactions
  5-Oxopentanoate <=> Glutarate. 5-Oxopentanoate + NAD+ + H2O <=> Glutarate + NADH + H+ (R02401, EC 1.2.1.20). Catalysed by succinate-semialdehyde dehydrogenase / glutarate-semialdehyde dehydrogenase: EKH57_02270.
  Glutaryl-CoA => Crotonoyl-CoA. Glutaryl-CoA + Electron-transferring flavoprotein <=> Crotonoyl-CoA + Reduced electron-transferring flavoprotein + CO2 (R02488, EC 1.3.8.6). Catalysed by glutaryl-CoA dehydrogenase: EKH57_01915.
  Acetoacetyl-CoA => Acetyl-CoA. 2 Acetyl-CoA <=> CoA + Acetoacetyl-CoA (R00238, EC 2.3.1.9). Catalysed by acetyl-CoA C-acetyltransferase: EKH57_08210, EKH57_04535.
  Enzyme N6-(dihydrolipoyl)lysine => Enzyme N6-(lipoyl)lysine. Enzyme N6-(dihydrolipoyl)lysine + NAD+ <=> Enzyme N6-(lipoyl)lysine + NADH + H+ (R07618, EC 1.8.1.4). Catalysed by dihydrolipoyl dehydrogenase: lpdA (EKH57_10650).
  4-Trimethylammoniobutanal => 4-Trimethylammoniobutanoate. 4-Trimethylammoniobutanal + NAD+ + H2O <=> 4-Trimethylammoniobutanoate + NADH + H+ (R03283, EC 1.2.1.3). Catalysed by aldehyde dehydrogenase (NAD+): EKH57_06470.
